Reactions with no subsystem in an organism or community that the file does not name (part 2 of 2)
Subsystem of Mada106 (Talon-Jost/SynCom), a genome-scale metabolic model of an organism or community that the file does not name. It holds 223 reactions and 94 genes.

102. D-fructose transport in via proton symport
   H+ [extracellular space] + D-Fructose [extracellular space] <-> H+ [cytosol] + D-Fructose [cytosol]
   Genes: gnl_DSMZ_unitig_0_quiver_consensus_2070826_2072127 or gnl_DSMZ_unitig_0_quiver_consensus_2354722_2353250

103. Succinate transport via ABC system
   H2O [cytosol] + ATP [cytosol] + Succinate [extracellular space] -> Phosphate [cytosol] + H+ [cytosol] + ADP [cytosol] + Succinate [cytosol]
   Genes: gnl_DSMZ_unitig_0_quiver_consensus_2561816_2559876 or gnl_DSMZ_unitig_0_quiver_consensus_2628142_2626565

104. Lead (Pb+2) ABC transporter
   H2O [cytosol] + ATP [cytosol] + Pb [cytosol] -> Phosphate [cytosol] + H+ [cytosol] + ADP [cytosol] + Pb [extracellular space]
   Genes: gnl_DSMZ_unitig_0_quiver_consensus_2921450_2923654 or gnl_DSMZ_unitig_0_quiver_consensus_3162268_3164094 or gnl_DSMZ_unitig_0_quiver_consensus_614096_615790

105. ydroxyphenylacetate transport in via proton symporter
   H+ [extracellular space] + 4-Hydroxyphenylacetate [extracellular space] <-> H+ [cytosol] + 4-Hydroxyphenylacetate [cytosol]
   Genes: gnl_DSMZ_unitig_0_quiver_consensus_2687761_2689335

106. potassium sodium antiporter
   Na+ [extracellular space] + K+ [cytosol] <-> Na+ [cytosol] + K+ [extracellular space]
   Genes: gnl_DSMZ_unitig_0_quiver_consensus_1948384_1946741

107. L-arabinose transport via ABC system
   H2O [cytosol] + ATP [cytosol] + D-Arabinose [extracellular space] -> Phosphate [cytosol] + H+ [cytosol] + ADP [cytosol] + D-Arabinose [cytosol]
   Genes: gnl_DSMZ_unitig_0_quiver_consensus_2354707_2353250 or gnl_DSMZ_unitig_0_quiver_consensus_2793264_2794337

108. D-Arabinose transport via proton symport
   H+ [extracellular space] + D-Arabinose [extracellular space] <-> H+ [cytosol] + D-Arabinose [cytosol]
   Genes: gnl_DSMZ_unitig_0_quiver_consensus_2070733_2072127 or gnl_DSMZ_unitig_0_quiver_consensus_3173268_3172168

109. CoA transporter
   CoA [extracellular space] <-> CoA [cytosol]
   Genes: gnl_DSMZ_unitig_0_quiver_consensus_1283061_1281646 or gnl_DSMZ_unitig_0_quiver_consensus_502275_503690

110. ATP phosphohydrolase (polar-amino-acid-importing), EC 3.6.3.21
   H2O [cytosol] + ATP [cytosol] + Glycine [extracellular space] -> Phosphate [cytosol] + H+ [cytosol] + ADP [cytosol] + Glycine [cytosol]
   Genes: gnl_DSMZ_unitig_0_quiver_consensus_2657355_2658434 or gnl_DSMZ_unitig_0_quiver_consensus_2787815_2786775

111. ATP phosphohydrolase (polar-amino-acid-importing), EC 3.6.3.21
   H2O [cytosol] + ATP [cytosol] + L-Serine [extracellular space] -> Phosphate [cytosol] + H+ [cytosol] + ADP [cytosol] + L-Serine [cytosol]
   Genes: gnl_DSMZ_unitig_0_quiver_consensus_1695483_1696181 or gnl_DSMZ_unitig_0_quiver_consensus_1900767_1901486 or gnl_DSMZ_unitig_0_quiver_consensus_2825694_2826440

112. rxn11140
   H2O [cytosol] + ATP [cytosol] + Maltodextrin [extracellular space] -> Phosphate [cytosol] + H+ [cytosol] + ADP [cytosol] + Maltodextrin [cytosol]
   Genes: gnl_DSMZ_unitig_0_quiver_consensus_2792398_2793240 or gnl_DSMZ_unitig_0_quiver_consensus_2793264_2794340

113. ammonia transporter
   H+ [extracellular space] + NH3 [extracellular space] -> H+ [cytosol] + NH3 [cytosol]
   Genes: gnl_DSMZ_unitig_0_quiver_consensus_983742_984971

114. phosphate ABC transporter permease protein
   PPi [cytosol] + 3 H+ [cytosol] -> 3 H+ [extracellular space] + PPi [extracellular space]
   Genes: gnl_DSMZ_unitig_0_quiver_consensus_2672440_2670413

115. rxn11334
   H+ [extracellular space] + Nicotinamide [extracellular space] <-> H+ [cytosol] + Nicotinamide [cytosol]
   Genes: gnl_DSMZ_unitig_0_quiver_consensus_2745830_2742822

116. transport of lactate [extraorganism-cytosol](secondary symport)
   H+ [extracellular space] + L-Lactate [periplasm] <-> H+ [cytosol] + L-Lactate [cytosol]
   Genes: gnl_DSMZ_unitig_0_quiver_consensus_143014_141308

117. L-lactate reversible transport via proton symport
   H+ [extracellular space] + L-Lactate [extracellular space] <-> H+ [cytosol] + L-Lactate [cytosol]
   Genes: gnl_DSMZ_unitig_0_quiver_consensus_143014_141308

118. L-lactate transport out via proton antiport
   L-Lactate [cytosol] + H+ [extracellular space] -> H+ [cytosol] + L-Lactate [extracellular space]
   Genes: gnl_DSMZ_unitig_0_quiver_consensus_143014_141308

119. transport of no3- [extraorganism-cytosol](secondary symport)
   H+ [extracellular space] + Nitrate [periplasm] <-> H+ [cytosol] + Nitrate [cytosol]
   Genes: gnl_DSMZ_unitig_0_quiver_consensus_2176505_2177761

120. nitrate transport in via proton symport
   Nitrate [extracellular space] + H+ [extracellular space] <-> H+ [cytosol] + Nitrate [cytosol]
   Genes: gnl_DSMZ_unitig_0_quiver_consensus_2176505_2177761

121. NO3t3
   Nitrate [cytosol] + H+ [extracellular space] -> H+ [cytosol] + Nitrate [extracellular space]
   Genes: gnl_DSMZ_unitig_0_quiver_consensus_2176505_2177761

122. nitrate-transporting ATPase, EC 3.6.3.26, 7.3.2.e
   H2O [cytosol] + ATP [cytosol] + Nitrate [extracellular space] -> Phosphate [cytosol] + H+ [cytosol] + ADP [cytosol] + Nitrate [cytosol]
   Genes: gnl_DSMZ_unitig_0_quiver_consensus_2177788_2179944

123. transport of benzoate [periplasm-cytosol](secondary symport) irreversible
   H+ [extracellular space] + Benzoate [extracellular space] <-> H+ [cytosol] + Benzoate [cytosol]
   Genes: gnl_DSMZ_unitig_0_quiver_consensus_1113248_1114375

124. transport of l-tyrosine [extraorganism-cytosol](secondary symport)
   H+ [extracellular space] + L-Tyrosine [periplasm] <-> H+ [cytosol] + L-Tyrosine [cytosol]
   Genes: gnl_DSMZ_unitig_0_quiver_consensus_2001719_2003074

125. TYRt6, EC 2.A.3.1.-
   H+ [extracellular space] + L-Tyrosine [extracellular space] <-> H+ [cytosol] + L-Tyrosine [cytosol]
   Genes: gnl_DSMZ_unitig_0_quiver_consensus_2001719_2003074

126. L-tyrosine transport in via proton antiport (vacuolar)
   L-Tyrosine [cytosol] + H+ [extracellular space] -> H+ [cytosol] + L-Tyrosine [extracellular space]
   Genes: gnl_DSMZ_unitig_0_quiver_consensus_2001719_2003074

127. transport of fe+2 [extraorganism-cytosol](secondary symport)
   H+ [extracellular space] + Fe2+ [periplasm] -> H+ [cytosol] + Fe2+ [cytosol]
   Genes: gnl_DSMZ_unitig_0_quiver_consensus_2117104_2118219

128. Transport of Fe2+
   H+ [extracellular space] + Fe2+ [extracellular space] <-> H+ [cytosol] + Fe2+ [cytosol]
   Genes: gnl_DSMZ_unitig_0_quiver_consensus_2117104_2118219

129. iron (Fe+2) transport out via proton antiport (periplasm)
   Fe2+ [cytosol] + H+ [extracellular space] -> H+ [cytosol] + Fe2+ [extracellular space]
   Genes: gnl_DSMZ_unitig_0_quiver_consensus_2117104_2118219

130. iron (II) transport via ABC system
   H2O [cytosol] + ATP [cytosol] + Fe2+ [extracellular space] -> Phosphate [cytosol] + H+ [cytosol] + ADP [cytosol] + Fe2+ [cytosol]
   Genes: gnl_DSMZ_unitig_0_quiver_consensus_1338503_1337493 or gnl_DSMZ_unitig_0_quiver_consensus_1653678_1652221 or gnl_DSMZ_unitig_0_quiver_consensus_2089178_2089927 or gnl_DSMZ_unitig_0_quiver_consensus_2628142_2626565 or gnl_DSMZ_unitig_0_quiver_consensus_2793252_2794196 or gnl_DSMZ_unitig_0_quiver_consensus_2921450_2923654 or gnl_DSMZ_unitig_0_quiver_consensus_446044_447285 or gnl_DSMZ_unitig_0_quiver_consensus_664114_663104 or gnl_DSMZ_unitig_0_quiver_consensus_665526_664117 or gnl_DSMZ_unitig_0_quiver_consensus_666628_665627

131. Glycerol transport via proton symport
   H+ [extracellular space] + Glycerol [extracellular space] -> H+ [cytosol] + Glycerol [cytosol]
   Genes: gnl_DSMZ_unitig_0_quiver_consensus_2070826_2072127

132. Xylitol transport via proton symport
   H+ [extracellular space] + Xylitol [extracellular space] <-> H+ [cytosol] + Xylitol [cytosol]
   Genes: gnl_DSMZ_unitig_0_quiver_consensus_2070826_2072127

133. Mannitol transport via proton symport
   H+ [extracellular space] + D-Mannitol [extracellular space] <-> H+ [cytosol] + D-Mannitol [cytosol]
   Genes: gnl_DSMZ_unitig_0_quiver_consensus_2070826_2072127

134. Cellobiose transport via proton symport
   H+ [extracellular space] + CELB [extracellular space] <-> H+ [cytosol] + CELB [cytosol]

135. NADH-Ubiquinone Oxidoreductase (Na+ translocating)
   H+ [cytosol] + NADH [cytosol] + 2 Na+ [cytosol] + Ubiquinone-8 [cytosol] -> NAD [cytosol] + 2 Na+ [extracellular space] + Ubiquinol-8 [cytosol]
   Genes: gnl_DSMZ_unitig_0_quiver_consensus_1164620_1165966 or gnl_DSMZ_unitig_0_quiver_consensus_1564558_1562723 or gnl_DSMZ_unitig_0_quiver_consensus_1948384_1946741 or gnl_DSMZ_unitig_0_quiver_consensus_195890_194397 or gnl_DSMZ_unitig_0_quiver_consensus_2176505_2177761 or gnl_DSMZ_unitig_0_quiver_consensus_3170536_3171930 or gnl_DSMZ_unitig_0_quiver_consensus_395632_393359 or gnl_DSMZ_unitig_0_quiver_consensus_573543_572023 or gnl_DSMZ_unitig_0_quiver_consensus_77128_75641 or gnl_DSMZ_unitig_0_quiver_consensus_810898_812403

136. 4-Aminobutyrate transport via ABC system
   H2O [cytosol] + ATP [cytosol] + GABA [extracellular space] -> Phosphate [cytosol] + H+ [cytosol] + ADP [cytosol] + GABA [cytosol]
   Genes: gnl_DSMZ_unitig_0_quiver_consensus_1024189_1025256

137. D-mannose transport via ABC system
   H2O [cytosol] + ATP [cytosol] + D-Mannose [extracellular space] -> Phosphate [cytosol] + H+ [cytosol] + ADP [cytosol] + D-Mannose [cytosol]
   Genes: gnl_DSMZ_unitig_0_quiver_consensus_2793312_2794361 or gnl_DSMZ_unitig_0_quiver_consensus_648838_649806

138. D-mannitol transport via ABC system
   H2O [cytosol] + ATP [cytosol] + D-Mannitol [extracellular space] -> Phosphate [cytosol] + H+ [cytosol] + ADP [cytosol] + D-Mannitol [cytosol]
   Genes: gnl_DSMZ_unitig_0_quiver_consensus_2793264_2794340

139. H2Ot5
   H2O [extracellular space] <-> H2O [cytosol]

140. CO2 transporter via diffusion
   CO2 [extracellular space] <-> CO2 [cytosol]

141. O2 transport via diffusion
   O2 [extracellular space] <-> O2 [cytosol]

142. 5-Methylthio-D-ribose transport in/out via proton symport
   H+ [extracellular space] + 5-Methylthio-D-ribose [extracellular space] <-> H+ [cytosol] + 5-Methylthio-D-ribose [cytosol]

143. Urea transport via facilitate diffusion
   Urea [extracellular space] <-> Urea [cytosol]

144. (R)-Propane-1,2-diol transport via diffusion (extracellular to periplasm)
   (R)-1,2-Propanediol [cytosol] <-> (R)-1,2-Propanediol [extracellular space]

145. (S)-Propane-1,2-diol transport via diffusion (extracellular to periplasm)
   1,2-Propanediol [cytosol] <-> 1,2-Propanediol [extracellular space]

146. acetaldehyde transport via diffusion (extracellular to periplasm)
   Acetaldehyde [cytosol] <-> Acetaldehyde [extracellular space]

147. Cyanide transport via diffusion (extracellular to periplasm)
   HCN [cytosol] <-> HCN [extracellular space]

148. Dimethyl sulfoxide transport via diffusion (extracellular to periplasm)
   DMSO [cytosol] <-> DMSO [extracellular space]

149. Dimethyl sulfide transport via diffusion (extracellular to periplasm)
   Methyl sulfide [cytosol] <-> Methyl sulfide [extracellular space]

150. ethanol transport via diffusion (extracellular to periplasm)
   Ethanol [cytosol] <-> Ethanol [extracellular space]

151. formaldehyde transport via diffusion (extracellular to periplasm)
   Formaldehyde [cytosol] <-> Formaldehyde [extracellular space]

152. Glyceraldehyde transport via diffusion (extracellular to periplasm)
   D-Glyceraldehyde [cytosol] <-> D-Glyceraldehyde [extracellular space]

153. hydrogen peroxide transport via diffusion (external)
   H2O2 [cytosol] <-> H2O2 [extracellular space]

154. h2s transport (periplasm)
   H+ [cytosol] + H2S [cytosol] <-> H+ [extracellular space] + H2S [extracellular space]

155. hydrogen transport via diffusion (extracellular to periplasm)
   H2 [cytosol] <-> H2 [extracellular space]

156. Indole transport via diffusion (extracellular to periplasm)
   indol [cytosol] <-> indol [extracellular space]

157. molybdate transport via diffusion (extracellular to periplasm)
   Molybdate [cytosol] <-> Molybdate [extracellular space]

158. nitrious oxide transport via diffusion (extracellular to periplasm)
   Nitrous oxide [cytosol] <-> Nitrous oxide [extracellular space]

159. nitric oxide transport via diffusion (extracellular to periplasm)
   NO [cytosol] <-> NO [extracellular space]

160. propanal transport via diffusion (extracellular to periplasm)
   Propanal [cytosol] <-> Propanal [extracellular space]

161. Trimethylamine N-oxide transport via diffusion (extracellular to periplasm)
   (CH3)3NO [cytosol] <-> (CH3)3NO [extracellular space]

162. Methanethiol Transport
   MTTL [extracellular space] <-> MTTL [cytosol]

163. Methane Transport
   Methane [extracellular space] <-> Methane [cytosol]

164. CO transporter via diffusion
   H+ [extracellular space] + CO [cytosol] <-> H+ [cytosol] + CO [extracellular space]

165. Methanol diffusion
   Methanol [extracellular space] <-> Methanol [cytosol]

166. Nitrogen exchange, diffusion
   N2 [extracellular space] <-> N2 [cytosol]

167. Ex16
   hn [extracellular space] <-> hn [cytosol]

168. TrnRxn_cpd03662
   n-Butanol [cytosol] <-> n-Butanol [extracellular space]

169. Acetone diffusion
   Acetone [cytosol] <-> Acetone [extracellular space]

170. rxn90023_c0
   1,3-Propanediol [cytosol] <-> 1,3-Propanediol [extracellular space]

171. Heme transport via ABC system
   H2O [cytosol] + ATP [cytosol] + Heme [extracellular space] -> Phosphate [cytosol] + H+ [cytosol] + ADP [cytosol] + Heme [cytosol]
   Genes: gnl_DSMZ_unitig_0_quiver_consensus_1653678_1652221 or gnl_DSMZ_unitig_0_quiver_consensus_655924_654335

172. heme-transporting ATPase, EC 3.6.3.41
   H2O [cytosol] + ATP [cytosol] + Heme [cytosol] -> Phosphate [cytosol] + H+ [cytosol] + ADP [cytosol] + Heme [extracellular space]
   Genes: gnl_DSMZ_unitig_0_quiver_consensus_1653678_1652221 or gnl_DSMZ_unitig_0_quiver_consensus_655924_654335

173. zinc transport via ABC system, EC 3.A.1.15.-, 7.2.2.s
   H2O [cytosol] + ATP [cytosol] + Zn2+ [extracellular space] -> Phosphate [cytosol] + H+ [cytosol] + ADP [cytosol] + Zn2+ [cytosol]
   Genes: gnl_DSMZ_unitig_0_quiver_consensus_2921462_2923654 or gnl_DSMZ_unitig_0_quiver_consensus_3162574_3164109 or gnl_DSMZ_unitig_0_quiver_consensus_614096_615790

174. Zn2+-exporting ATPase, EC 3.6.3.5, 7.2.2.j
   H2O [cytosol] + ATP [cytosol] + Zn2+ [cytosol] -> Phosphate [cytosol] + H+ [cytosol] + ADP [cytosol] + Zn2+ [extracellular space]
   Genes: gnl_DSMZ_unitig_0_quiver_consensus_2921462_2923654 or gnl_DSMZ_unitig_0_quiver_consensus_3162574_3164109 or gnl_DSMZ_unitig_0_quiver_consensus_614096_615790

175. ATP phosphohydrolase (polar-amino-acid-importing), EC 3.6.3.21
   H2O [cytosol] + ATP [cytosol] + L-Lysine [extracellular space] -> Phosphate [cytosol] + H+ [cytosol] + ADP [cytosol] + L-Lysine [cytosol]
   Genes: gnl_DSMZ_unitig_0_quiver_consensus_1992656_1993951 or gnl_DSMZ_unitig_0_quiver_consensus_1993986_1994756 or gnl_DSMZ_unitig_0_quiver_consensus_2825694_2826440

176. L-lysine transport out via proton antiport reversible
   L-Lysine [cytosol] + H+ [extracellular space] -> H+ [cytosol] + L-Lysine [extracellular space]
   Genes: gnl_DSMZ_unitig_0_quiver_consensus_2001719_2003074

177. Lysine transporter
   L-Lysine [extracellular space] + H+ [extracellular space] <-> H+ [cytosol] + L-Lysine [cytosol]
   Genes: gnl_DSMZ_unitig_0_quiver_consensus_2001719_2003074

178. ATP phosphohydrolase (polar-amino-acid-importing), EC 3.6.3.21, 3.A.1.3.-
   H2O [cytosol] + ATP [cytosol] + L-Arginine [extracellular space] -> Phosphate [cytosol] + H+ [cytosol] + ADP [cytosol] + L-Arginine [cytosol]
   Genes: gnl_DSMZ_unitig_0_quiver_consensus_1900767_1901486 or gnl_DSMZ_unitig_0_quiver_consensus_1992656_1993951 or gnl_DSMZ_unitig_0_quiver_consensus_1993986_1994756 or gnl_DSMZ_unitig_0_quiver_consensus_2825685_2826446

179. Arginine symporter
   L-Arginine [extracellular space] + H+ [extracellular space] <-> H+ [cytosol] + L-Arginine [cytosol]
   Genes: gnl_DSMZ_unitig_0_quiver_consensus_2001698_2003062

180. L-arginine transport out via proton antiport (cytoplasm to periplasm)
   L-Arginine [cytosol] + H+ [extracellular space] -> H+ [cytosol] + L-Arginine [extracellular space]
   Genes: gnl_DSMZ_unitig_0_quiver_consensus_2001698_2003062

181. monosaccharide-transporting ATPase, EC 3.6.3.17
   H2O [cytosol] + ATP [cytosol] + D-Ribose [extracellular space] -> Phosphate [cytosol] + H+ [cytosol] + ADP [cytosol] + D-Ribose [cytosol]
   Genes: gnl_DSMZ_unitig_0_quiver_consensus_2354722_2353250

182. D-ribose transport out via ABC system, EC 3.A.1.2.-
   H2O [cytosol] + ATP [cytosol] + D-Ribose [cytosol] -> Phosphate [cytosol] + H+ [cytosol] + ADP [cytosol] + D-Ribose [extracellular space]
   Genes: gnl_DSMZ_unitig_0_quiver_consensus_2354722_2353250

183. putrescine transport via ABC system, EC 3.6.3.31
   H2O [cytosol] + ATP [cytosol] + Putrescine [extracellular space] -> Phosphate [cytosol] + H+ [cytosol] + ADP [cytosol] + Putrescine [cytosol]
   Genes: gnl_DSMZ_unitig_0_quiver_consensus_1024201_1025178 or gnl_DSMZ_unitig_0_quiver_consensus_2793252_2794214

184. putrescine transport in via proton antiport, irreversible
   Putrescine [cytosol] + H+ [extracellular space] -> H+ [cytosol] + Putrescine [extracellular space]
   Genes: gnl_DSMZ_unitig_0_quiver_consensus_2001698_2003062

185. Transport of putrescine, extracellular
   Putrescine [extracellular space] + H+ [extracellular space] -> H+ [cytosol] + Putrescine [cytosol]
   Genes: gnl_DSMZ_unitig_0_quiver_consensus_2001698_2003062

186. ATP phosphohydrolase (polar-amino-acid-importing), EC 3.6.3.21
   H2O [cytosol] + ATP [cytosol] + L-Histidine [extracellular space] -> Phosphate [cytosol] + H+ [cytosol] + ADP [cytosol] + L-Histidine [cytosol]
   Genes: gnl_DSMZ_unitig_0_quiver_consensus_1787010_1787726 or gnl_DSMZ_unitig_0_quiver_consensus_1900767_1901486 or gnl_DSMZ_unitig_0_quiver_consensus_1992656_1993951 or gnl_DSMZ_unitig_0_quiver_consensus_1993986_1994756 or gnl_DSMZ_unitig_0_quiver_consensus_2825694_2826440

187. HISt2
   L-Histidine [extracellular space] + H+ [extracellular space] <-> H+ [cytosol] + L-Histidine [cytosol]
   Genes: gnl_DSMZ_unitig_0_quiver_consensus_183641_184924 or gnl_DSMZ_unitig_0_quiver_consensus_2001719_2003011

188. L-histidine transport in via proton antiport (vacuolar)
   L-Histidine [cytosol] + H+ [extracellular space] -> H+ [cytosol] + L-Histidine [extracellular space]
   Genes: gnl_DSMZ_unitig_0_quiver_consensus_183641_184924 or gnl_DSMZ_unitig_0_quiver_consensus_2001719_2003011

189. Cobalt-ABC transport
   H2O [cytosol] + ATP [cytosol] + Co2+ [extracellular space] -> Phosphate [cytosol] + H+ [cytosol] + ADP [cytosol] + Co2+ [cytosol]
   Genes: gnl_DSMZ_unitig_0_quiver_consensus_1654002_1652182 or gnl_DSMZ_unitig_0_quiver_consensus_3162268_3164094 or gnl_DSMZ_unitig_0_quiver_consensus_614096_615790

190. Cobalt (Co+2) ABC transporter (periplasm)
   H2O [cytosol] + ATP [cytosol] + Co2+ [cytosol] -> Phosphate [cytosol] + H+ [cytosol] + ADP [cytosol] + Co2+ [extracellular space]
   Genes: gnl_DSMZ_unitig_0_quiver_consensus_1654002_1652182 or gnl_DSMZ_unitig_0_quiver_consensus_3162268_3164094 or gnl_DSMZ_unitig_0_quiver_consensus_614096_615790

191. ATP phosphohydrolase (polar-amino-acid-importing), EC 3.6.3.21
   H2O [cytosol] + ATP [cytosol] + L-Threonine [extracellular space] -> Phosphate [cytosol] + H+ [cytosol] + ADP [cytosol] + L-Threonine [cytosol]
   Genes: gnl_DSMZ_unitig_0_quiver_consensus_1694653_1695399 or gnl_DSMZ_unitig_0_quiver_consensus_1695483_1696181 or gnl_DSMZ_unitig_0_quiver_consensus_1900767_1901486 or gnl_DSMZ_unitig_0_quiver_consensus_2825694_2826440

192. THRt2
   L-Threonine [extracellular space] + H+ [extracellular space] <-> H+ [cytosol] + L-Threonine [cytosol]
   Genes: gnl_DSMZ_unitig_0_quiver_consensus_2001719_2003074

193. L-threonine efflux transport via proton antiport (periplasm)
   L-Threonine [cytosol] + H+ [extracellular space] -> H+ [cytosol] + L-Threonine [extracellular space]
   Genes: gnl_DSMZ_unitig_0_quiver_consensus_2001719_2003074

194. L-threonine  via sodium symport (periplasm)
   L-Threonine [extracellular space] + Na+ [extracellular space] <-> L-Threonine [cytosol] + Na+ [cytosol]
   Genes: gnl_DSMZ_unitig_0_quiver_consensus_2001719_2003074

195. transport of l-threonine [cytosol-extraorganism](secondary antiport)
   L-Threonine [cytosol] + H+ [extracellular space] <-> H+ [cytosol] + L-Threonine [periplasm]
   Genes: gnl_DSMZ_unitig_0_quiver_consensus_2001719_2003074

196. L-arabinose transport via ABC system
   H2O [cytosol] + ATP [cytosol] + L-Arabinose [extracellular space] -> Phosphate [cytosol] + H+ [cytosol] + ADP [cytosol] + L-Arabinose [cytosol]
   Genes: gnl_DSMZ_unitig_0_quiver_consensus_2354707_2353250 or gnl_DSMZ_unitig_0_quiver_consensus_2793264_2794337 or gnl_DSMZ_unitig_0_quiver_consensus_589560_590711

197. L-arabinose transport via proton symport
   L-Arabinose [extracellular space] + H+ [extracellular space] <-> H+ [cytosol] + L-Arabinose [cytosol]
   Genes: gnl_DSMZ_unitig_0_quiver_consensus_2070733_2072127 or gnl_DSMZ_unitig_0_quiver_consensus_3173268_3172168

198. L-arabinose transport via proton antiport (periplasm)
   L-Arabinose [cytosol] + H+ [extracellular space] -> H+ [cytosol] + L-Arabinose [extracellular space]
   Genes: gnl_DSMZ_unitig_0_quiver_consensus_2070733_2072127 or gnl_DSMZ_unitig_0_quiver_consensus_3173268_3172168

199. nickel transport via ABC system, EC 3.6.3.24, 7.2.2.i
   H2O [cytosol] + ATP [cytosol] + Ni2+ [extracellular space] -> Phosphate [cytosol] + H+ [cytosol] + ADP [cytosol] + Ni2+ [cytosol]
   Genes: gnl_DSMZ_unitig_0_quiver_consensus_1654002_1652182 or gnl_DSMZ_unitig_0_quiver_consensus_3162268_3164094 or gnl_DSMZ_unitig_0_quiver_consensus_614096_615790 or gnl_DSMZ_unitig_0_quiver_consensus_647847_648824

200. Nickle (Ni+2) ABC transporter (periplasm)
   H2O [cytosol] + ATP [cytosol] + Ni2+ [cytosol] -> Phosphate [cytosol] + H+ [cytosol] + ADP [cytosol] + Ni2+ [extracellular space]
   Genes: gnl_DSMZ_unitig_0_quiver_consensus_1654002_1652182 or gnl_DSMZ_unitig_0_quiver_consensus_3162268_3164094 or gnl_DSMZ_unitig_0_quiver_consensus_614096_615790 or gnl_DSMZ_unitig_0_quiver_consensus_647847_648824

201. nonpolar-amino-acid-transporting ATPase, EC 3.6.3.22
   H2O [cytosol] + ATP [cytosol] + L-Methionine [extracellular space] -> Phosphate [cytosol] + H+ [cytosol] + ADP [cytosol] + L-Methionine [cytosol]
   Genes: gnl_DSMZ_unitig_0_quiver_consensus_1695483_1696181

202. L-methionine transport out via proton antiport
   L-Methionine [cytosol] + H+ [extracellular space] -> H+ [cytosol] + L-Methionine [extracellular space]
   Genes: gnl_DSMZ_unitig_0_quiver_consensus_2001698_2003062 or gnl_DSMZ_unitig_0_quiver_consensus_810820_812379

203. L-methionine reversible transport via proton symport
   H+ [extracellular space] + L-Methionine [extracellular space] <-> H+ [cytosol] + L-Methionine [cytosol]
   Genes: gnl_DSMZ_unitig_0_quiver_consensus_2001698_2003062 or gnl_DSMZ_unitig_0_quiver_consensus_810820_812379

204. ATP phosphohydrolase (polar-amino-acid-importing), EC 3.6.3.21
   H2O [cytosol] + ATP [cytosol] + L-Cysteine [extracellular space] -> Phosphate [cytosol] + H+ [cytosol] + ADP [cytosol] + L-Cysteine [cytosol]
   Genes: gnl_DSMZ_unitig_0_quiver_consensus_1900767_1901486

205. L-cysteine export via ABC system (cytoplasm to periplasm)
   H2O [cytosol] + ATP [cytosol] + L-Cysteine [cytosol] -> Phosphate [cytosol] + H+ [cytosol] + ADP [cytosol] + L-Cysteine [extracellular space]
   Genes: gnl_DSMZ_unitig_0_quiver_consensus_1900767_1901486

206. L-cysteine reversible transport via proton symport
   H+ [extracellular space] + L-Cysteine [extracellular space] <-> H+ [cytosol] + L-Cysteine [cytosol]
   Genes: gnl_DSMZ_unitig_0_quiver_consensus_2001719_2003074 or gnl_DSMZ_unitig_0_quiver_consensus_77128_75641

207. L-asparagine transport in via proton symport
   H+ [extracellular space] + L-Asparagine [extracellular space] <-> H+ [cytosol] + L-Asparagine [cytosol]
   Genes: gnl_DSMZ_unitig_0_quiver_consensus_2001719_2003074

208. L-asparagine transport in via proton antiport (vacuolar)
   L-Asparagine [cytosol] + H+ [extracellular space] -> H+ [cytosol] + L-Asparagine [extracellular space]
   Genes: gnl_DSMZ_unitig_0_quiver_consensus_2001719_2003074

209. L-asparagine transport via ABC system (periplasm), EC 3.6.3.21
   H2O [cytosol] + ATP [cytosol] + L-Asparagine [extracellular space] -> Phosphate [cytosol] + H+ [cytosol] + ADP [cytosol] + L-Asparagine [cytosol]
   Genes: gnl_DSMZ_unitig_0_quiver_consensus_1900770_1901492 or gnl_DSMZ_unitig_0_quiver_consensus_1993986_1994756 or gnl_DSMZ_unitig_0_quiver_consensus_2825694_2826440

210. calcium efflux  via ABC system, EC 3.6.3.-, 3.6.3.8, 7.2.2.h
   H2O [cytosol] + ATP [cytosol] + Ca2+ [cytosol] -> Phosphate [cytosol] + H+ [cytosol] + ADP [cytosol] + Ca2+ [extracellular space]
   Genes: gnl_DSMZ_unitig_0_quiver_consensus_614096_615790

211. calcium transport via ABC system, EC 3.6.3.-
   H2O [cytosol] + ATP [cytosol] + Ca2+ [extracellular space] -> Phosphate [cytosol] + H+ [cytosol] + ADP [cytosol] + Ca2+ [cytosol]
   Genes: gnl_DSMZ_unitig_0_quiver_consensus_614096_615790

212. Cadmium-translocating P-type ATPase, EC 3.6.3.3, 3.6.3.46, 3.A.3.-.-
   H2O [cytosol] + ATP [cytosol] + Cd2+ [cytosol] -> Phosphate [cytosol] + H+ [cytosol] + ADP [cytosol] + Cd2+ [extracellular space]
   Genes: gnl_DSMZ_unitig_0_quiver_consensus_2921450_2923654 or gnl_DSMZ_unitig_0_quiver_consensus_3162268_3164094 or gnl_DSMZ_unitig_0_quiver_consensus_614096_615790

213. cadmium transport in via ABC system
   H2O [cytosol] + ATP [cytosol] + Cd2+ [extracellular space] -> Phosphate [cytosol] + H+ [cytosol] + ADP [cytosol] + Cd2+ [cytosol]
   Genes: gnl_DSMZ_unitig_0_quiver_consensus_2921450_2923654 or gnl_DSMZ_unitig_0_quiver_consensus_3162268_3164094 or gnl_DSMZ_unitig_0_quiver_consensus_614096_615790

214. Copper-transporting ATPase, EC 3.6.3.-, 3.6.3.4, 3.A.3.-.-
   H2O [cytosol] + ATP [cytosol] + Cu2+ [cytosol] -> Phosphate [cytosol] + H+ [cytosol] + ADP [cytosol] + Cu2+ [extracellular space]
   Genes: gnl_DSMZ_unitig_0_quiver_consensus_2883879_2885771 or gnl_DSMZ_unitig_0_quiver_consensus_2921450_2923654 or gnl_DSMZ_unitig_0_quiver_consensus_3153014_3154942 or gnl_DSMZ_unitig_0_quiver_consensus_614096_615790

215. copper transport out via proton antiport
   H+ [extracellular space] + Cu2+ [cytosol] <-> H+ [cytosol] + Cu2+ [extracellular space]
   Genes: gnl_DSMZ_unitig_0_quiver_consensus_1562090_1561032

216. Copper transport via ABC system
   H2O [cytosol] + ATP [cytosol] + Cu2+ [extracellular space] -> Phosphate [cytosol] + H+ [cytosol] + ADP [cytosol] + Cu2+ [cytosol]
   Genes: gnl_DSMZ_unitig_0_quiver_consensus_2883879_2885771 or gnl_DSMZ_unitig_0_quiver_consensus_2921450_2923654 or gnl_DSMZ_unitig_0_quiver_consensus_3153014_3154942 or gnl_DSMZ_unitig_0_quiver_consensus_614096_615790

217. formate transport in via proton symport
   H+ [extracellular space] + Formate [extracellular space] <-> H+ [cytosol] + Formate [cytosol]
   Genes: gnl_DSMZ_unitig_0_quiver_consensus_2177788_2179944

218. formate transport out via proton antiport
   Formate [cytosol] + H+ [extracellular space] -> H+ [cytosol] + Formate [extracellular space]
   Genes: gnl_DSMZ_unitig_0_quiver_consensus_2177788_2179944

219. oxalate formate antiporter
   Formate [cytosol] + H+ [extracellular space] + Oxalate [extracellular space] <-> H+ [cytosol] + Oxalate [cytosol] + Formate [extracellular space]
   Genes: gnl_DSMZ_unitig_0_quiver_consensus_2177788_2179944

220. nitrite transport in via proton symport, reversible
   H+ [extracellular space] + Nitrite [extracellular space] <-> H+ [cytosol] + Nitrite [cytosol]
   Genes: gnl_DSMZ_unitig_0_quiver_consensus_2176505_2177761

221. nitrite transport out via proton antiport
   Nitrite [cytosol] + H+ [extracellular space] -> H+ [cytosol] + Nitrite [extracellular space]
   Genes: gnl_DSMZ_unitig_0_quiver_consensus_2176505_2177761

222. Lactose transport via proton aniport (periplasm)
   LACT [cytosol] + H+ [extracellular space] -> H+ [cytosol] + LACT [extracellular space]
   Genes: gnl_DSMZ_unitig_0_quiver_consensus_2070733_2072127

223. Lactose transport via proton symport (periplasm)
   H+ [extracellular space] + LACT [extracellular space] <-> H+ [cytosol] + LACT [cytosol]
   Genes: gnl_DSMZ_unitig_0_quiver_consensus_2070733_2072127